907.0 (lanl/friendlyNets): Pentose phosphate pathway
Organism: Megasphaera elsdenii
11 reactions and 15 genes.
The model file names no subsystems; reactions are grouped by the subsystem or pathway that their identifiers have in BiGG, VMH, KEGG or MetaCyc, so a group may be only a fragment of its pathway.

- ATP + 2-keto-3-deoxygluconate -> ADP + H+ + 2-Keto-3-deoxy-6-phosphogluconate in the cytosol. ATP:2-dehydro-3-deoxy-D-gluconate 6-phosphotransferase (EC 2.7.1.178, 2.7.1.45), encoded by WP_014015523.1 or WP_106669702.1.
- 2-Keto-3-deoxy-6-phosphogluconate <-> Pyruvate + Glyceraldehyde3-phosphate in the cytosol. 2-dehydro-3-deoxy-D-gluconate-6-phosphate D-glyceraldehyde-3-phosphate-lyase (EC 4.1.2.-, 4.1.2.14), encoded by WP_106669703.1 or WP_027895779.1.
- Glyceraldehyde3-phosphate + Sedoheptulose7-phosphate <-> ribose-5-phosphate + D-Xylulose5-phosphate in the cytosol. Sedoheptulose-7-phosphate:D-glyceraldehyde-3-phosphate glycolaldehyde transferase (EC 2.2.1.1), encoded by WP_027895596.1 or WP_027895615.1 or WP_027894931.1 or WP_027895614.1 or WP_014017102.1.
- ribose-5-phosphate <-> D-Ribulose5-phosphate in the cytosol. D-ribose-5-phosphate aldose-ketose-isomerase (EC 5.3.1.6), encoded by WP_014017127.1.
- D-Ribulose5-phosphate <-> D-Xylulose5-phosphate in the cytosol. D-Ribulose-5-phosphate 3-epimerase (EC 5.1.3.1), encoded by WP_027894567.1.
- ATP + ribose-5-phosphate <-> AMP + H+ + PRPP in the cytosol. ATP:D-ribose-5-phosphate diphosphotransferase (EC 2.7.6.1), encoded by WP_014015235.1.
- Ribose 1-phosphate <-> ribose-5-phosphate in the cytosol. D-Ribose 1,5-phosphomutase (EC 5.4.2.2, 5.4.2.7), encoded by WP_027895229.1.
- Glyceraldehyde3-phosphate + Sedoheptulose7-phosphate -> D-Erythrose4-phosphate + 6-O-phosphonato-beta-D-fructofuranose in the cytosol. TRANSALDOL-RXN (EC 2.2.1.2), no gene assigned.
- deoxyribose-1-phosphate <-> deoxyribose-5-phosphate in the cytosol. 2-Deoxy-D-ribose 1-phosphate 1,5-phosphomutase (EC 5.4.2.7), encoded by WP_027895229.1.
- ATP + GLCN -> ADP + H+ + 6-Phospho-D-gluconate in the cytosol. ATP:D-Gluconate 6-phosphotransferase (EC 2.7.1.12), encoded by WP_027895629.1.
- NADP + 6-Phospho-D-gluconate -> NADPH + CO2 + D-Ribulose5-phosphate in the cytosol. 6-Phospho-D-gluconate:NADP+ 2-oxidoreductase (decarboxylating) (EC 1.1.1.351, 1.1.1.44), encoded by WP_027895628.1.

Genes: WP_106669703.1, WP_027895779.1, WP_014017127.1, WP_014015523.1, WP_106669702.1, WP_027894567.1, WP_027895229.1, WP_014015235.1, WP_027895628.1, WP_027895596.1, WP_027895615.1, WP_027894931.1, WP_027895614.1, WP_014017102.1, WP_027895629.1